1852370.3 (emmamglass/ProbioticsAndWomensHealth): Amino sugar and nucleotide sugar metabolism
Organism: Prevotellamassilia timonensis
14 reactions and 26 genes.
The model file names no subsystems; reactions are grouped by the subsystem or pathway that their identifiers have in BiGG, VMH, KEGG or MetaCyc, so a group may be only a fragment of its pathway.
Gene identifiers with a prefix, such as bth:BT_4394, appear to be sequence matches in KEGG and can belong to other species.

- Chitobiose + H2O <=> 2 N-Acetyl-beta-D-glucosamine in the cytosol. chitobiose N-acetylglucosaminohydrolase (EC 3.2.1.52), encoded by bth:BT_4394 or gdj:Gdia_1396 or sor:SOR_1642 or pfus:ADJ77_04110 or alq:C7Y71_005780 or fbe:FF125_09250 or alq:C7Y71_001585 or alq:C7Y71_005425 or fgg:FSB75_00750 or bvu:BVU_4138 or pje:CRM71_02445.
- N-Acetyl-beta-D-glucosamine <=> N-Acetyl-D-mannosamine in the cytosol. N-acetyl-D-glucosamine 2-epimerase (EC 5.1.3.8), encoded by alq:C7Y71_003825.
- 5-acetamido-3,5-dideoxy-D-glycero-beta-D-galacto-non-2-ulopyranosonate <=> N-Acetyl-D-mannosamine + Pyruvate in the cytosol. N-Acetylneuraminate pyruvate-lyase (N-acetyl-D-mannosamine-forming) (EC 4.1.3.3), encoded by alq:C7Y71_003815.
- ATP + N-Acetyl-beta-D-glucosamine <=> ADP + H+ + N-Acetyl-D-glucosamine 6-phosphate in the cytosol. Atp:N-Acetyl-D-Glucosamine 6-Phosphotransferase (EC 2.7.1.59), no gene assigned.
- N-Acetyl-D-glucosamine 6-phosphate + H2O <=> Acetate + D-Glucosamine phosphate in the cytosol. N-Acetyl-D-glucosamine-6-phosphate amidohydrolase (EC 3.5.1.25), encoded by alq:C7Y71_000700.
- D-Glucosamine phosphate + H2O <=> NH3 + 6-O-phosphonato-beta-D-fructofuranose in the cytosol. D-Glucosamine-6-Phosphate Aminohydrolase (Ketol Isomerizing) (EC 3.5.99.6), encoded by alq:C7Y71_011010.
- GLUM + ATP <=> ADP + H+ + D-Glucosamine phosphate in the cytosol. Atp:D-Glucosamine 6-Phosphotransferase (EC 2.7.1.1, 2.7.1.8), encoded by pgi:PG_1100.
- Undecaprenylphosphate + UDP-L-Ara4FN + H+ <=> Undecaprenyl phosphate alpha-L-Ara4FN + UDP in the cytosol. Udp-4-Deoxy-4-Formamido-L-Arabinose:Undecaprenyl-Phosphate 4-Deoxy-4-Formamido-L-Arabinosyltransferase (EC 2.4.2.-, 2.7.8.30), encoded by ptx:ABW99_08655 or dao:Desac_2864.
- UDP-MurNAc + NADP <=> UDP-N-acetylglucosamine enolpyruvate + NADPH + H+ in the cytosol. UDP-N-acetylmuramate:NADP+ oxidoreductase (EC 1.1.1.158, 1.3.1.98), encoded by boa:Bovatus_01401.
- UDP-MurNAc + NAD <=> NADH + H+ + UDP-N-acetylglucosamine enolpyruvate in the cytosol. UDP-N-acetylmuramate:NADP+ oxidoreductase (EC 1.1.1.158, 1.3.1.98), encoded by boa:Bovatus_01401.
- UDP-N-acetylglucosamine <=> UDP-N-acetyl-D-mannosamine in the cytosol. UDP-N-acetyl-D-glucosamine 2-epimerase (EC 5.1.3.14), encoded by bvu:BVU_2946 or buy:D8S85_03800.
- UDP-N-acetylglucosamine + Phosphoenolpyruvate => UDP-N-acetylglucosamine enolpyruvate + Phosphate in the cytosol. Phosphoenolpyruvate:Udp-N-Acetyl-D-Glucosamine 1-Carboxyvinyl-Transferase (EC 2.5.1.7), encoded by peo:AS203_10570 or noy:EXE57_02210 or sna:Snas_3182.
- UDP-L-Ara4O + L-Glutamate <=> UDP-L-Ara4N + 2-Oxoglutarate in the cytosol. rxn07474 (EC 2.6.1.87, 2.6.1.92), encoded by chri:DK842_10935.
- UDP-N-acetylglucosamine => UDP-2-acetamido-2,6-dideoxy-beta-L-arabino-4-hexulose + H2O in the cytosol. Udp-N-Acetylglucosamine Hydro-Lyase (Inverting; Udp-2-Acetamido-2,6-Dideoxy-Beta-L-Arabino-Hexos-4-Ulose-Forming) (EC 4.2.1.115), encoded by bmq:BMQ_pBM60010.

Genes: bth:BT_4394, gdj:Gdia_1396, sor:SOR_1642, pfus:ADJ77_04110, alq:C7Y71_005780, fbe:FF125_09250, alq:C7Y71_001585, alq:C7Y71_005425, fgg:FSB75_00750, bvu:BVU_4138, pje:CRM71_02445, ptx:ABW99_08655, dao:Desac_2864, boa:Bovatus_01401, bvu:BVU_2946, buy:D8S85_03800, alq:C7Y71_003815, alq:C7Y71_011010, peo:AS203_10570, noy:EXE57_02210, sna:Snas_3182, alq:C7Y71_003825, alq:C7Y71_000700, chri:DK842_10935, bmq:BMQ_pBM60010, pgi:PG_1100